Pathway: O-Antigen repeat unit biosynthesis - Salmonella enterica subsp. enterica serovar Gallinarum/pullorum CDC1983-67
KEGG pathway sega00542
Organism: Salmonella enterica subsp. enterica serovar Gallinarum/pullorum CDC1983-67 (Prokaryotes > Bacteria > Enterobacteria > Salmonella)
Derived from the reference map by orthology, which does not show that the pathway is active here.
Class: Metabolism > Glycan biosynthesis and metabolism

O-antigen is a repetitive glycan polymer synthesized as the most variable part in the lipopolysaccharide (LPS) biosynthesis (map00541). Structural diversity of O-antigen repeat units results from genetic diversity as summarized here for completely sequenced Escherichia coli genomes, many of which are for pathogenic strains.

## Genes
* rfe (SPUCDC_3494): putative undecaprenyl-phosphate alpha-N-acetylglucosaminyltransferase [K02851; EC 2.7.8.33, 2.7.8.35]
